Beta-alanine metabolism in Homo sapiens
Subsystem of ecModel (SysBioChalmers/EnzymeConstrained_humanModels), a genome-scale metabolic model of Homo sapiens. It holds 47 reactions and 21 genes.

reaction | equation | compartment | EC | gene rule | PMID
(No1) | H2O [cytosol] + O2 [cytosol] + spermine [cytosol] + 3.6792e-05 prot_Q9NWM0 [extracellular] -> 3-amino-propanal [cytosol] + H2O2 [cytosol] + spermidine [cytosol] | several | - | SMOX | -
(arm) | 3-amino-propanal + H2O + NADP+ -> pmet_HMR_4079 | cytosol | - | ALDH3A2 or ALDH2 or ALDH1B1 or ALDH9A1 or ALDH7A1 | -
(No1) | 7.4873e-05 prot_P51648 [extracellular] + pmet_HMR_4079 [cytosol] -> beta-alanine [cytosol] + 2 H+ [cytosol] + NADPH [cytosol] | several | - | ALDH3A2 | -
(No1) | ATP [cytosol] + beta-alanine [cytosol] + histidine [cytosol] + 5.9577e-05 prot_A5YM72 [extracellular] -> AMP [cytosol] + carnosine [cytosol] + H+ [cytosol] + PPi [cytosol] | several | - | CARNS1 | -
(arm) | carnosine + H2O -> pmet_HMR_4427 | cytosol | - | CNDP2 or CNDP1 | -
(No1) | 4.4803e-06 prot_Q96KP4 [extracellular] + pmet_HMR_4427 [cytosol] -> beta-alanine [cytosol] + histidine [cytosol] | several | - | CNDP2 | -
(No2) | 2.0129e-06 prot_Q96KN2 [extracellular] + pmet_HMR_4427 [cytosol] -> beta-alanine [cytosol] + histidine [cytosol] | several | - | CNDP1 | -
(No2) | 7.4873e-05 prot_P05091 [extracellular] + pmet_HMR_4079 [cytosol] -> beta-alanine [cytosol] + 2 H+ [cytosol] + NADPH [cytosol] | several | - | ALDH2 | -
(No3) | 7.4873e-05 prot_P30837 [extracellular] + pmet_HMR_4079 [cytosol] -> beta-alanine [cytosol] + 2 H+ [cytosol] + NADPH [cytosol] | several | - | ALDH1B1 | -
(No4) | 7.4873e-05 prot_P49189 [extracellular] + pmet_HMR_4079 [cytosol] -> beta-alanine [cytosol] + 2 H+ [cytosol] + NADPH [cytosol] | several | - | ALDH9A1 | -
(No5) | 1.0064e-06 prot_P49419 [extracellular] + pmet_HMR_4079 [cytosol] -> beta-alanine [cytosol] + 2 H+ [cytosol] + NADPH [cytosol] | several | - | ALDH7A1 | -
(arm) | 3-amino-propanal + H2O + NAD+ -> pmet_HMR_7993 | cytosol | - | ALDH3A2 or ALDH2 or ALDH1B1 or ALDH9A1 or ALDH7A1 | -
(No1) | 7.9365e-05 prot_P51648 [extracellular] + pmet_HMR_7993 [cytosol] -> beta-alanine [cytosol] + 2 H+ [cytosol] + NADH [cytosol] | several | - | ALDH3A2 | -
(No2) | 7.9365e-05 prot_P05091 [extracellular] + pmet_HMR_7993 [cytosol] -> beta-alanine [cytosol] + 2 H+ [cytosol] + NADH [cytosol] | several | - | ALDH2 | -
(No3) | 7.9365e-05 prot_P30837 [extracellular] + pmet_HMR_7993 [cytosol] -> beta-alanine [cytosol] + 2 H+ [cytosol] + NADH [cytosol] | several | - | ALDH1B1 | -
(No4) | 7.9365e-05 prot_P49189 [extracellular] + pmet_HMR_7993 [cytosol] -> beta-alanine [cytosol] + 2 H+ [cytosol] + NADH [cytosol] | several | - | ALDH9A1 | -
(No5) | 7.9365e-05 prot_P49419 [extracellular] + pmet_HMR_7993 [cytosol] -> beta-alanine [cytosol] + 2 H+ [cytosol] + NADH [cytosol] | several | - | ALDH7A1 | -
HMR_7991 | H2O + O2 + spermidine -> 1,3-diaminopropane + 4-aminobutanal + H2O2 | cytosol | - | - | -
(arm) | 1,3-diaminopropane + H2O + O2 -> pmet_HMR_7992 | cytosol | - | AOC1 or AOC3 or AOC2 | -
(No1) | 9.5064e-09 prot_P19801 [extracellular] + pmet_HMR_7992 [cytosol] -> 3-amino-propanal [cytosol] + H+ [cytosol] + H2O2 [cytosol] + NH3 [cytosol] | several | - | AOC1 | -
(No2) | 2.5253e-06 prot_Q16853 [extracellular] + pmet_HMR_7992 [cytosol] -> 3-amino-propanal [cytosol] + H+ [cytosol] + H2O2 [cytosol] + NH3 [cytosol] | several | - | AOC3 | -
(No3) | 2.5253e-06 prot_O75106 [extracellular] + pmet_HMR_7992 [cytosol] -> 3-amino-propanal [cytosol] + H+ [cytosol] + H2O2 [cytosol] + NH3 [cytosol] | several | - | AOC2 | -
1, 3-Diaminopropane:Oxygen Oxidoreductase (Deaminating) (arm) | 1,3-diaminopropane + H2O + O2 -> pmet_13DAMPPOX | cytosol | - | AOC1 or AOC3 or AOC2 | -
1, 3-Diaminopropane:Oxygen Oxidoreductase (Deaminating) (No1) | 9.5064e-09 prot_P19801 [extracellular] + pmet_13DAMPPOX [cytosol] -> 3-amino-propanal [cytosol] + H2O2 [cytosol] + NH4+ [cytosol] | several | - | AOC1 | -
1, 3-Diaminopropane:Oxygen Oxidoreductase (Deaminating) (No2) | 2.5253e-06 prot_Q16853 [extracellular] + pmet_13DAMPPOX [cytosol] -> 3-amino-propanal [cytosol] + H2O2 [cytosol] + NH4+ [cytosol] | several | - | AOC3 | -
1, 3-Diaminopropane:Oxygen Oxidoreductase (Deaminating) (No3) | 2.5253e-06 prot_O75106 [extracellular] + pmet_13DAMPPOX [cytosol] -> 3-amino-propanal [cytosol] + H2O2 [cytosol] + NH4+ [cytosol] | several | - | AOC2 | -
(No1) | 4-aminobutanal [cytosol] + H2O [cytosol] + NAD+ [cytosol] + 7.9365e-05 prot_P49189 [extracellular] -> 4-aminobutyrate [cytosol] + 2 H+ [cytosol] + NADH [cytosol] | several | - | ALDH9A1 | -
(arm) | aspartate + H+ -> pmet_HMR_4174 | cytosol | - | GAD1 or GAD2 | -
(No1) | 3.6075e-05 prot_Q99259 [extracellular] + pmet_HMR_4174 [cytosol] -> beta-alanine [cytosol] + CO2 [cytosol] | several | - | GAD1 | -
(No2) | 3.6075e-05 prot_Q05329 [extracellular] + pmet_HMR_4174 [cytosol] -> beta-alanine [cytosol] + CO2 [cytosol] | several | - | GAD2 | -
(No1) | 3-ureidopropionate [cytosol] + H+ [cytosol] + H2O [cytosol] + 0.0013694 prot_Q9UBR1 [extracellular] -> beta-alanine [cytosol] + CO2 [cytosol] + NH3 [cytosol] | several | - | UPB1 | -
(arm) | 4-aminobutanal + H2O + NAD+ -> pmet_HMR_4688 | mitochondria | - | ALDH3A2 or ALDH2 or ALDH1B1 or ALDH9A1 or ALDH7A1 | -
(No1) | 7.9365e-05 prot_P51648 [extracellular] + pmet_HMR_4688 [mitochondria] -> 4-aminobutyrate [mitochondria] + 2 H+ [mitochondria] + NADH [mitochondria] | several | - | ALDH3A2 | -
(No2) | 7.9365e-05 prot_P05091 [extracellular] + pmet_HMR_4688 [mitochondria] -> 4-aminobutyrate [mitochondria] + 2 H+ [mitochondria] + NADH [mitochondria] | several | - | ALDH2 | -
(No3) | 7.9365e-05 prot_P30837 [extracellular] + pmet_HMR_4688 [mitochondria] -> 4-aminobutyrate [mitochondria] + 2 H+ [mitochondria] + NADH [mitochondria] | several | - | ALDH1B1 | -
(No4) | 7.9365e-05 prot_P49189 [extracellular] + pmet_HMR_4688 [mitochondria] -> 4-aminobutyrate [mitochondria] + 2 H+ [mitochondria] + NADH [mitochondria] | several | - | ALDH9A1 | -
(No5) | 7.9365e-05 prot_P49419 [extracellular] + pmet_HMR_4688 [mitochondria] -> 4-aminobutyrate [mitochondria] + 2 H+ [mitochondria] + NADH [mitochondria] | several | - | ALDH7A1 | -
3-Hydroxyisobutyryl-Coenzyme A Hydrolase (No1) | H2O [cytosol] + 3-hydroxypropionyl-CoA [cytosol] + 9.838e-07 prot_Q6NVY1 [extracellular] -> CoA [cytosol] + H+ [cytosol] + hydracrylate [cytosol] | several | - | HIBCH | -
Beta-Aminopropion Aldehyde:NAD+ Oxidoreductase, Mitochondrial (arm) | H2O + NAD+ + 3-amino-propanal -> pmet_BAMPPALDOXm | mitochondria | - | ALDH2 or ALDH1B1 or ALDH4A1 | -
Beta-Aminopropion Aldehyde:NAD+ Oxidoreductase, Mitochondrial (No1) | 7.9365e-05 prot_P05091 [extracellular] + pmet_BAMPPALDOXm [mitochondria] -> beta-alanine [mitochondria] + 2 H+ [mitochondria] + NADH [mitochondria] | several | - | ALDH2 | -
(reversible) (No1) | AKG [mitochondria] + beta-alanine [mitochondria] + 9.5238e-06 prot_P80404 [extracellular] -> 3-oxopropanoate [mitochondria] + glutamate [mitochondria] | several | - | ABAT | -
(No1) | 3-oxopropanoate [mitochondria] + glutamate [mitochondria] + 9.5238e-06 prot_P80404 [extracellular] -> AKG [mitochondria] + beta-alanine [mitochondria] | several | - | ABAT | -
Beta-Aminopropion Aldehyde:NAD+ Oxidoreductase, Mitochondrial (No2) | 7.9365e-05 prot_P30837 [extracellular] + pmet_BAMPPALDOXm [mitochondria] -> beta-alanine [mitochondria] + 2 H+ [mitochondria] + NADH [mitochondria] | several | - | ALDH1B1 | -
Beta-Aminopropion Aldehyde:NAD+ Oxidoreductase, Mitochondrial (No3) | 2.3148e-05 prot_P30038 [extracellular] + pmet_BAMPPALDOXm [mitochondria] -> beta-alanine [mitochondria] + 2 H+ [mitochondria] + NADH [mitochondria] | several | - | ALDH4A1 | -
Propenoyl Coenzyme A Hydrolase, Peroxisomal (No1) | H2O [peroxisome] + acrylyl-CoA [peroxisome] + 1.5288e-07 prot_Q08426 [extracellular] -> 3-hydroxypropionyl-CoA [peroxisome] | several | - | EHHADH | -
(No1) | acrylyl-CoA [mitochondria] + H2O [mitochondria] + 4.9017e-08 prot_P30084 [extracellular] + 4.9017e-08 prot_P40939 [extracellular] + 4.9017e-08 prot_Q08426 [extracellular] -> 3-hydroxypropionyl-CoA [mitochondria] | several | - | HADHA and EHHADH and ECHS1 | -
(reversible) (No1) | 3-hydroxypropionyl-CoA [mitochondria] + 4.9017e-08 prot_P30084 [extracellular] + 4.9017e-08 prot_P40939 [extracellular] + 4.9017e-08 prot_Q08426 [extracellular] -> acrylyl-CoA [mitochondria] + H2O [mitochondria] | several | - | HADHA and EHHADH and ECHS1 | -